One subsystem of KBase model GCF_001411495.1, a genome-scale metabolic model of Burkholderia cepacia ATCC 25416: 30 reactions and 33 genes.
The model file names no subsystems; reactions are grouped by the subsystem or pathway that their identifiers have in BiGG, VMH, KEGG or MetaCyc, so a group may be only a fragment of its pathway.

reaction | equation | compartment | EC | gene rule | PMID
biotin-carboxyl-carrier-protein:carbon-dioxide ligase (ADP-forming) | ATP + H2CO3 + Holo-[carboxylase] <=> ADP + Phosphate + H+ + Carboxybiotin-carboxyl-carrier protein | cytosol | 6.3.4.14 | APZ15_RS06580 and APZ15_RS06585 | -
Dodecanoyl-[acyl-carrier protein]:malonyl-CoA C-acyltransferase(decarboxylating, oxoacyl- and enoyl-reducing) | NADH + 2 H+ + (2E)-Dodecenoyl-[acp] => NAD + Dodecanoyl-ACP | cytosol | 1.3.1.9, 2.3.1.86 | APZ15_RS21870 | -
dodecanoyl-[acyl-carrier-protein]:malonyl-[acyl-carrier-protein] C-acyltransferase (decarboxylating) | Dodecanoyl-ACP + Malonyl-acyl-carrierprotein- => CO2 + 3-oxotetradecanoyl-acp + ACP | cytosol | 2.3.1.179, 2.3.1.180, 2.3.1.41 | APZ15_RS21940 and APZ15_RS09330 and APZ15_RS09310 | -
(3R)-3-Hydroxytetradecanoyl-[acyl-carrier-protein]:NADP+ oxidoreductase | NADP + HMA <=> NADPH + 3-oxotetradecanoyl-acp | cytosol | 1.1.1.100, 2.3.1.85, 2.3.1.86 | APZ15_RS21260 and APZ15_RS37460 and APZ15_RS31085 and APZ15_RS34205 and APZ15_RS31375 and APZ15_RS35820 and APZ15_RS09320 and APZ15_RS37420 and APZ15_RS13255 and APZ15_RS37465 | -
[Acyl-carrier-protein] acetyltransferase | CoA + H+ + hexadecanoyl-acp <=> Palmitoyl-CoA + ACP | cytosol | - | APZ15_RS10085 and APZ15_RS09315 | -
Malonyl-CoA:[acyl-carrier-protein] S-malonyltransferase | H+ + Malonyl-CoA + ACP <=> CoA + Malonyl-acyl-carrierprotein- | cytosol | 2.3.1.39, 2.3.1.85, 2.3.1.86 | APZ15_RS10085 and APZ15_RS09315 | -
butyryl-[acyl-carrier protein]:malonyl-[acyl-carrier-protein] C-acyltransferase (decarboxylating) | Butyryl-ACP + Malonyl-acyl-carrierprotein- => CO2 + 3-Oxohexanoyl-[acp] + ACP | cytosol | 2.3.1.179, 2.3.1.180, 2.3.1.41 | APZ15_RS09330 and APZ15_RS21940 and APZ15_RS09310 | -
(3R)-3-Hydroxyhexanoyl-[acyl-carrier-protein]:NADP+ oxidoreductase | NADP + D-3-Hydroxyhexanoyl-[acp] <=> NADPH + 3-Oxohexanoyl-[acp] | cytosol | 1.1.1.100, 2.3.1.85, 2.3.1.86 | APZ15_RS21260 and APZ15_RS37460 and APZ15_RS31085 and APZ15_RS34205 and APZ15_RS35820 and APZ15_RS09320 and APZ15_RS31375 and APZ15_RS37465 and APZ15_RS13255 and APZ15_RS37420 | -
acetyl-CoA:[acyl-carrier-protein] S-acetyltransferase | Acetyl-CoA + ACP <=> CoA + Acetyl-ACP | cytosol | 2.3.1.179, 2.3.1.180, 2.3.1.38 | APZ15_RS21940 and APZ15_RS09330 and APZ15_RS09310 | -
Acyl-[acyl-carrier-protein]:malonyl-[acyl-carrier-protein] C-acyltransferase (decarboxylating) | Malonyl-acyl-carrierprotein- + Acetyl-ACP => CO2 + Acetoacetyl-ACP + ACP | cytosol | 2.3.1.179, 2.3.1.180, 2.3.1.41 | APZ15_RS09330 and APZ15_RS21940 and APZ15_RS09310 | -
(3R)-3-Hydroxybutanoyl-[acyl-carrier protein]:NADP+ oxidoreductase | NADP + (R)-3-Hydroxybutanoyl-[acyl-carrier protein] <=> NADPH + Acetoacetyl-ACP | cytosol | 1.1.1.100, 2.3.1.85, 2.3.1.86 | APZ15_RS21260 and APZ15_RS37460 and APZ15_RS31085 and APZ15_RS34205 and APZ15_RS35820 and APZ15_RS31375 and APZ15_RS09320 and APZ15_RS37420 and APZ15_RS13255 and APZ15_RS37465 | -
fatty-acyl-ACP synthase (n-C14:0ACP), mitochondrial | H2O + 2 NADP + CO2 + Myristoyl-ACP + ACP => 2 NADPH + 2 H+ + Dodecanoyl-ACP + Malonyl-acyl-carrierprotein- | cytosol | - | - | -
hexanoyl-[acyl-carrier protein]:malonyl-[acyl-carrier-protein] C-acyltransferase (decarboxylating) | H+ + Hexanoyl-ACP + Malonyl-acyl-carrierprotein- => CO2 + 3-oxooctanoyl-acp + ACP | cytosol | 2.3.1.179, 2.3.1.180, 2.3.1.41 | APZ15_RS09330 and APZ15_RS21940 and APZ15_RS09310 | -
(3R)-3-Hydroxyoctanoyl-[acyl-carrier-protein]:NADP+ oxidoreductase | NADP + (R)-3-Hydroxyoctanoyl-[acyl-carrier protein] <=> NADPH + H+ + 3-oxooctanoyl-acp | cytosol | 1.1.1.100, 2.3.1.85, 2.3.1.86 | APZ15_RS21260 and APZ15_RS37460 and APZ15_RS31085 and APZ15_RS34205 and APZ15_RS35820 and APZ15_RS31375 and APZ15_RS09320 and APZ15_RS37420 and APZ15_RS13255 and APZ15_RS37465 | -
Decanoyl-[acyl-carrier protein]:malonyl-[acyl-carrier-protein] C-acyltransferase (decarboxylating) | Decanoyl-ACP + Malonyl-acyl-carrierprotein- => CO2 + 3-oxododecanoyl-acp + ACP | cytosol | 2.3.1.179, 2.3.1.180, 2.3.1.41 | APZ15_RS21940 and APZ15_RS09330 and APZ15_RS09310 | -
(3R)-3-Hydroxydodecanoyl-[acyl-carrier-protein]:NADP+ oxidoreductase | NADP + D-3-Hydroxydodecanoyl-[acp] <=> NADPH + 3-oxododecanoyl-acp | cytosol | 1.1.1.100, 2.3.1.85, 2.3.1.86 | APZ15_RS21260 and APZ15_RS37460 and APZ15_RS31085 and APZ15_RS34205 and APZ15_RS37465 and APZ15_RS09320 and APZ15_RS31375 and APZ15_RS35820 and APZ15_RS13255 and APZ15_RS37420 | -
Tetradecanoyl-[acyl-carrier protein]:malonyl-[acyl-carrier-protein] C-acyltransferase (decarboxylating) | Myristoyl-ACP + Malonyl-acyl-carrierprotein- => CO2 + 3-oxohexadecanoyl-acp + ACP | cytosol | 2.3.1.179, 2.3.1.180, 2.3.1.41 | APZ15_RS21940 and APZ15_RS09330 and APZ15_RS09310 | -
(3R)-3-Hydroxypalmitoyl-[acyl-carrier-protein]:NADP+ oxidoreductase | NADP + R-3-hydroxypalmitoyl-acyl-carrierprotein- <=> NADPH + 3-oxohexadecanoyl-acp | cytosol | 1.1.1.100, 2.3.1.85, 2.3.1.86 | APZ15_RS21260 and APZ15_RS37460 and APZ15_RS31085 and APZ15_RS34205 and APZ15_RS35820 and APZ15_RS31375 and APZ15_RS09320 and APZ15_RS37420 and APZ15_RS13255 and APZ15_RS37465 | -
Octanoyl-[acyl-carrier protein]:malonyl-[acyl-carrier-protein] C-acyltransferase (decarboxylating) | Octanoyl-ACP + Malonyl-acyl-carrierprotein- => CO2 + 3-oxodecanoyl-acp + ACP | cytosol | 2.3.1.179, 2.3.1.180, 2.3.1.41 | APZ15_RS09330 and APZ15_RS21940 and APZ15_RS09310 | -
(3R)-3-Hydroxydecanoyl-[acyl-carrier-protein]:NADP+ oxidoreductase | NADP + (R)-3-Hydroxydecanoyl-[acyl-carrier protein] <=> NADPH + H+ + 3-oxodecanoyl-acp | cytosol | 1.1.1.100, 2.3.1.85, 2.3.1.86 | APZ15_RS21260 and APZ15_RS37460 and APZ15_RS31085 and APZ15_RS34205 and APZ15_RS35820 and APZ15_RS09320 and APZ15_RS37465 and APZ15_RS31375 and APZ15_RS13255 and APZ15_RS37420 | -
Decanoyl-[acyl-carrier protein]:malonyl-CoA C-acyltransferase(decarboxylating, oxoacyl- and enoyl-reducing) | NADH + 2 H+ + (2E)-Decenoyl-[acp] => NAD + Decanoyl-ACP | cytosol | 1.3.1.9, 2.3.1.86 | APZ15_RS21870 | -
Butyryl-[acyl-carrier protein]:malonyl-CoA C-acyltransferase(decarboxylating, oxoacyl- and enoyl-reducing) | NADH + 2 H+ + But-2-enoyl-[acyl-carrier protein] => NAD + Butyryl-ACP | cytosol | 1.3.1.9, 2.3.1.86 | APZ15_RS21870 | -
rxn07579 | NADH + H+ + (2E)-Octadecenoyl-[acp] <=> NAD + Stearoyl-[acyl-carrier protein] | cytosol | 1.3.1.-, 1.3.1.9 | APZ15_RS21870 | -
fatty-acid--CoA ligase (hexadecenoate), peroxisomal | ATP + CoA + hexadecenoate => PPi + AMP + Hexadecenoyl-CoA | cytosol | - | APZ15_RS25040 and APZ15_RS04470 and APZ15_RS32510 and APZ15_RS11505 and APZ15_RS06310 and APZ15_RS04515 and APZ15_RS34380 and APZ15_RS30840 and APZ15_RS34320 and APZ15_RS37950 and APZ15_RS27900 and APZ15_RS00705 and APZ15_RS37370 | -
Octanoyl-[acyl-carrier protein]:malonyl-CoA C-acyltransferase(decarboxylating, oxoacyl- and enoyl-reducing) | NADH + H+ + (2E)-Octenoyl-[acp] => NAD + Octanoyl-ACP | cytosol | 1.3.1.9, 2.3.1.86 | APZ15_RS21870 | -
Palmitate:CoA ligase (AMP-forming) | ATP + CoA + Palmitate => PPi + AMP + H+ + Palmitoyl-CoA | cytosol | 6.2.1.3 | APZ15_RS25040 and APZ15_RS04470 and APZ15_RS32510 and APZ15_RS06310 and APZ15_RS11505 and APZ15_RS04515 and APZ15_RS34380 and APZ15_RS30840 and APZ15_RS34320 and APZ15_RS37950 and APZ15_RS27900 and APZ15_RS00705 and APZ15_RS37370 | -
Acetyl-CoA:carbon-dioxide ligase (ADP-forming) | ATP + Acetyl-CoA + H2CO3 <=> ADP + Phosphate + H+ + Malonyl-CoA | cytosol | 6.4.1.2 | APZ15_RS02570 or APZ15_RS02565 | -
Hexadecanoyl-[acyl-carrier protein]:malonyl-CoA C-acyltransferase(decarboxylating, oxoacyl- and enoyl-reducing) | NADH + H+ + (2E)-Hexadecenoyl-[acp] => NAD + hexadecanoyl-acp | cytosol | 1.3.1.9, 2.3.1.86 | APZ15_RS21870 | -
Tetradecanoyl-[acyl-carrier protein]:malonyl-CoA C-acyltransferase(decarboxylating, oxoacyl- and enoyl-reducing) | NADH + 2 H+ + (2E)-Tetradecenoyl-[acp] => NAD + Myristoyl-ACP | cytosol | 1.3.1.9, 2.3.1.86 | APZ15_RS21870 | -
Hexanoyl-[acyl-carrier protein]:malonyl-CoA C-acyltransferase(decarboxylating, oxoacyl- and enoyl-reducing) | NADH + H+ + (2E)-Hexenoyl-[acp] => NAD + Hexanoyl-ACP | cytosol | 1.3.1.9, 2.3.1.86 | APZ15_RS21870 | -

Genes: APZ15_RS09330, APZ15_RS21940, APZ15_RS09310, APZ15_RS06580, APZ15_RS06585, APZ15_RS21870, APZ15_RS10085, APZ15_RS09315, APZ15_RS21260, APZ15_RS37460, APZ15_RS31085, APZ15_RS34205, APZ15_RS35820, APZ15_RS31375, APZ15_RS09320, APZ15_RS37420, APZ15_RS13255, APZ15_RS37465, APZ15_RS25040, APZ15_RS04470, APZ15_RS32510, APZ15_RS11505, APZ15_RS06310, APZ15_RS04515, APZ15_RS34380, APZ15_RS30840, APZ15_RS34320, APZ15_RS37950, APZ15_RS27900, APZ15_RS00705, APZ15_RS37370, APZ15_RS02570, APZ15_RS02565

Subsystem: Fatty acid biosynthesis